One subsystem of Lactobacillus reuteri strain JCM 1081 (Tjmoutinho/Lactobacillus), a genome-scale metabolic model of Limosilactobacillus reuteri: 3 reactions and 2 genes.
The model file names no subsystems; reactions are grouped by the subsystem or pathway that their identifiers have in BiGG, VMH, KEGG or MetaCyc, so a group may be only a fragment of its pathway.

- H2O + GTP -> Formate + H+ + 7,8-Dihydroneopterin 3'-triphosphate in the cytosol. GTP 7,8-8,9-dihydrolase (EC 3.5.4.16), encoded by 1598_._309_._peg_._1763 or 1598_._309_._peg_._1667.
- 1-4-Dihydroxy-2-naphthoate + Farnesylfarnesylgeraniol -> CO2 + PPi + 2-Demethylmenaquinol 8 in the cytosol. 1,4-dihydroxy-2-naphthoate octaprenyltransferase (EC 2.5.1.74), no gene assigned.
- S-Adenosyl-L-methionine + 2-Demethylmenaquinol 8 -> S-Adenosyl-homocysteine + H+ + Menaquinol 8 in the cytosol. S-adenosylmethione:2-demthylmenaquinole methyltransferase (menaquinone 8) (EC 2.1.1.163), no gene assigned.

Genes: 1598_._309_._peg_._1763, 1598_._309_._peg_._1667

Subsystem: superpathway of chorismate metabolism